Ubiquinone and other terpenoid-quinone biosynthesis in Roseburia intestinalis M50/1
Subsystem of Path2Models BMID000000142617, a genome-scale metabolic model of Roseburia intestinalis M50/1. It holds 1 reaction and 2 genes.
The model assigns no subsystems; reactions are grouped by the KEGG pathway of their KEGG reaction, so a group may be only a fragment of its pathway. Arrows are two-way because the pipeline did not curate directions.

1. L-tyrosine:2-oxoglutarate aminotransferase (MNXR32524_i), EC 2.6.1.1, 2.6.1.5, 2.6.1.57, 2.6.1.9
   2-oxoglutarate + L-tyrosine zwitterion ⇌ 3-(4-hydroxyphenyl)pyruvate + L-glutamate  (intracellular)
   Genes: ROI_38040 or ROI_38050
   KEGG R00734